glycogen biosynthesis III (from alpha-maltose 1-phosphate) in an organism or community that the file does not name
Subsystem of filtered-Reactions.tbl (DriesClose/Validation-PaRMMoSaHN), a genome-scale metabolic model of an organism or community that the file does not name. It holds 10 reactions and 4 genes.

1. alpha-D-Glucose 1-phosphate 1,6-phosphomutase, EC 5.4.2.2, 2.7.5.1
   Glucose-1-phosphate <=> D-glucose-6-phosphate  (cytosol)
   Genes: BPNJPA_01295

2. D-Ribose 1,5-phosphomutase, EC 5.4.2.7, 2.7.5.6
   Ribose 1-phosphate <=> ribose-5-phosphate  (cytosol)
   Genes: BPNJPA_00425 or BPNJPA_01295

3. Maltose alpha-D-glucosylmutase, EC 5.4.99.16
   Maltose <=> TRHL  (cytosol)
   Genes: BPNJPA_01000

4. Maltose alpha-D-glucosylmutase, EC 5.4.99.16
   alpha-Maltose <=> TRHL  (cytosol)
   Genes: BPNJPA_01000

5. Maltose alpha-D-glucosylmutase, EC 5.4.99.16
   beta-Maltose <=> TRHL  (cytosol)
   Genes: BPNJPA_01000

6. alpha-D-Hexose 1-phosphate 1,6-phosphomutase, EC 5.4.2.2, 2.7.5.1
   alpha-D-Hexose 1-phosphate <=> alpha-D-Hexose 6-phosphate  (cytosol)
   Genes: BPNJPA_01295

7. 1,4-alpha-glucan branching enzyme (glycogen -> bglycogen), EC 2.4.1.18
   branching glycogen => Glycogen  (cytosol)
   Genes: BPNJPA_14915

8. 1,4-alpha-glucan branching enzyme, EC 2.4.1.18
   Amylose <=> Glycogen  (cytosol)
   Genes: BPNJPA_14915

9. alpha-D-glucose 1,6-phosphomutase, EC 5.4.2.2, 2.7.5.1
   Glucose-1-phosphate <=> beta-D-Glucose 6-phosphate  (cytosol)
   Genes: BPNJPA_01295

10. D-Ribose 1,5-phosphomutase, EC 5.4.2.7, 2.7.5.6
   Ribose 1-phosphate <=> alpha-D-Ribose 5-phosphate  (cytosol)
   Genes: BPNJPA_00425 or BPNJPA_01295

Genes: BPNJPA_01295, BPNJPA_00425, BPNJPA_01000, BPNJPA_14915